Path2Models BMID000000142088: Glycolysis / Gluconeogenesis
Organism: Chlamydia trachomatis L2b/LST
27 reactions and 31 genes.
The model assigns no subsystems; reactions are grouped by the KEGG pathway of their KEGG reaction, so a group may be only a fragment of its pathway. Arrows are two-way because the pipeline did not curate directions.

1. D-glyceraldehyde-3-phosphate:NAD+ oxidoreductase (phosphorylating) (MNXR2549_i), EC 1.2.1.12, 1.2.1.13, 1.2.1.59
   H(+) + NADH(2-) + 3-phosphonato-D-glyceroyl phosphate(4-) <=> D-glyceraldehyde 3-phosphate + NAD(+) + phosphate  (intracellular)
   Genes: L2BLST_00531

2. D-glyceraldehyde-3-phosphate aldose-ketose-isomerase (MNXR5115_i), EC 5.3.1.1
   glycerone phosphate <=> D-glyceraldehyde 3-phosphate  (intracellular)
   Genes: L2BLST_00337 or MetaCyc_GJU4_346_MONOMER

3. D-glyceraldehyde-3-phosphate:NADP+ oxidoreductase (phosphorylating) (MNXR2550_i), EC 1.2.1.13, 1.2.1.59
   H(+) + 3-phosphonato-D-glyceroyl phosphate(4-) + NADPH <=> NADP(+) + D-glyceraldehyde 3-phosphate + phosphate  (intracellular)
   Genes: L2BLST_00531 or MetaCyc_GJU4_536_MONOMER

4. D-fructose-1,6-bisphosphate D-glyceraldehyde-3-phosphate-lyase (glycerone-phosphate-forming) (MNXR2184_i), EC 4.1.2.13
   D-fructofuranose 1,6-bisphosphate(4-) <=> D-glyceraldehyde 3-phosphate + glycerone phosphate  (intracellular)
   Genes: MetaCyc_GJU4_226_MONOMER

5. D-glyceraldehyde 3-phosphate:NADP+ oxidoreductase (MNXR6972_i), EC 1.2.1.9
   H2O + NADP(+) + D-glyceraldehyde 3-phosphate <=> 2 H(+) + 3-phospho-D-glycerate + NADPH  (intracellular)
   Genes: MetaCyc_GJU4_536_MONOMER

6. 2-Phospho-D-glycerate 2,3-phosphomutase (MNXR4195_i), EC 5.4.2.1, 5.4.2.4
   3-phospho-D-glycerate <=> 2-phospho-D-glycerate  (intracellular)
   Genes: L2BLST_00762 or MetaCyc_GJU4_763_MONOMER

7. 2-phospho-D-glycerate hydro-lyase (phosphoenolpyruvate-forming) (MNXR1898_i), EC 4.2.1.11
   H2O + phosphoenolpyruvate <=> 2-phospho-D-glycerate  (intracellular)
   Genes: L2BLST_00614 or MetaCyc_GJU4_618_MONOMER

8. ATP:3-phospho-D-glycerate 1-phosphotransferase (MNXR4189_i), EC 2.7.2.3
   3-phosphonato-D-glyceroyl phosphate(4-) + ADP <=> 3-phospho-D-glycerate + ATP  (intracellular)
   Genes: L2BLST_00732 or MetaCyc_GJU4_733_MONOMER

9. enzyme N6-(dihydrolipoyl)lysine:NAD+ oxidoreductase (MNXR60456_i), EC 1.8.1.4
   H(+) + NADH(2-) + Enzyme N6-(lipoyl)lysine <=> dihydrolipoylprotein + NAD(+)  (intracellular)
   Genes: L2BLST_00584 or L2BLST_00056 or L2BLST_00057 or L2BLST_00414 or L2BLST_00351 or L2BLST_00250 or L2BLST_00251 or L2BLST_00252

10. acetyl-CoA:enzyme N6-(dihydrolipoyl)lysine S-acetyltransferase (MNXR15075_i), EC 2.3.1.12
   dihydrolipoylprotein + acetyl-CoA(4-) <=> CoA + [Dihydrolipoyllysine-residue acetyltransferase] S-acetyldihydrolipoyllysine  (intracellular)
   Genes: L2BLST_00252 or L2BLST_00250 or L2BLST_00251 or L2BLST_00584

11. R03270 (MNXR59470_i), EC 1.2.4.1
   H(+) + [Dihydrolipoyllysine-residue acetyltransferase] S-acetyldihydrolipoyllysine + Thiamine diphosphate <=> 2-Hydroxyethyl-ThPP + Enzyme N6-(lipoyl)lysine  (intracellular)
   Genes: L2BLST_00250 or L2BLST_00251 or L2BLST_00252 or L2BLST_00584

12. pyruvate:thiamin diphosphate acetaldehydetransferase (decarboxylating) (MNXR59103_i), EC 1.2.4.1, 2.2.1.6, 4.1.1.1
   H(+) + H(+) + pyruvate + Thiamine diphosphate <=> CO(2) + 2-Hydroxyethyl-ThPP  (intracellular)
   Genes: L2BLST_00250 or L2BLST_00251 or L2BLST_00252 or L2BLST_00584 or MetaCyc_GJU4_259_MONOMER or MetaCyc_GJU4_260_MONOMER or MetaCyc_GJU4_261_MONOMER

13. GTP:oxaloacetate carboxy-lyase (adding GTP;phosphoenolpyruvate-forming) (MNXR55831_i), EC 4.1.1.32
   H(+) + oxaloacetate + GTP <=> CO(2) + GDP(2-) + phosphoenolpyruvate  (intracellular)
   Genes: L2BLST_00750 or MetaCyc_GJU4_751_MONOMER

14. ITP:oxaloacetate carboxy-lyase (adding ITP; phosphoenolpyruvate-forming) (MNXR57656_i), EC 4.1.1.32, 4.1.1.49
   H(+) + CO(2) + phosphoenolpyruvate + IDP <=> ITP(3-) + oxaloacetate  (intracellular)
   Genes: L2BLST_00750

15. ATP:oxaloacetate carboxy-lyase (transphosphorylating;phosphoenolpyruvate-forming) (MNXR4383_i), EC 4.1.1.49
   CO(2) + ADP + phosphoenolpyruvate <=> ATP + oxaloacetate  (intracellular)
   Genes: L2BLST_00750 or MetaCyc_GJU4_751_MONOMER

16. pyruvate:ferredoxin 2-oxidoreductase (CoA-acetylating) (MNXR56605_i), EC 1.2.7.-, 1.2.7.1
   H(+) + CO(2) + reduced ferredoxin + acetyl-CoA(4-) <=> CoA + oxidized ferredoxin + pyruvate  (intracellular)
   Genes: L2BLST_00250 or L2BLST_00251 or L2BLST_00252 or L2BLST_00584

17. ATP:pyruvate 2-O-phosphotransferase (MNXR4545_i), EC 2.7.1.40
   pyruvate + ATP <=> H(+) + ADP + phosphoenolpyruvate  (intracellular)
   Genes: L2BLST_00342 or L2BLST_00525 or MetaCyc_GJU4_351_MONOMER

18. (S)-Lactate:NAD+ oxidoreductase (MNXR3215_i), EC 1.1.1.27
   H(+) + NADH(2-) + pyruvate <=> (S)-lactate + NAD(+)  (intracellular)

19. ATP:D-fructose-6-phosphate 1-phosphotransferase (MNXR39694_i), EC 2.7.1.11
   H(+) + D-fructofuranose 1,6-bisphosphate(4-) + ADP <=> ATP + beta-D-fructofuranose 6-phosphate(2-)  (intracellular)
   Genes: L2BLST_00206

20. alpha-D-Glucose 6-phosphate ketol-isomerase (MNXR35757_i), EC 5.3.1.9
   beta-D-fructofuranose 6-phosphate(2-) <=> alpha-D-glucose 6-phosphate(2-)  (intracellular)
   Genes: L2BLST_00391 or MetaCyc_GJU4_399_MONOMER

21. alpha-D-Glucose 6-phosphate ketol-isomerase (MNXR6501_i), EC 5.1.3.15, 5.3.1.9
   alpha-D-glucose 6-phosphate(2-) <=> beta-D-glucose 6-phosphate(2-)  (intracellular)
   Genes: L2BLST_00391

22. D-glucose-6-phosphate aldose-ketose-isomerase (MNXR31472_i), EC 5.3.1.9
   beta-D-fructofuranose 6-phosphate(2-) <=> beta-D-glucose 6-phosphate(2-)  (intracellular)
   Genes: L2BLST_00391 or MetaCyc_GJU4_399_MONOMER

23. ATP:beta-D-glucose 6-phosphotransferase (MNXR5673_i), EC 2.7.1.1, 2.7.1.2
   H(+) + beta-D-glucose 6-phosphate(2-) + ADP <=> beta-D-glucose + ATP  (intracellular)

24. D-glucose 1-epimerase (MNXR6549_i), EC 5.1.3.3
   beta-D-glucose <=> alpha-D-glucose  (intracellular)

25. alpha-D-Glucose 1-phosphate 1,6-phosphomutase (MNXR34277_i), EC 5.4.2.10, 5.4.2.2, 5.4.2.5, 5.4.2.6, 5.4.2.8
   alpha-D-glucose 6-phosphate(2-) <=> alpha-D-glucose 1-phosphate(2-)  (intracellular)
   Genes: MetaCyc_GJU4_309_MONOMER

26. D-Fructose-1,6-bisphosphate 1-phosphohydrolase (MNXR39683_i), EC 3.1.3.11
   H2O + D-fructofuranose 1,6-bisphosphate(4-) <=> beta-D-fructofuranose 6-phosphate(2-) + phosphate  (intracellular)
   Genes: L2BLST_00206

27. ADP:D-fructose-6-phosphate 1-phosphotransferase (MNXR39702_i), EC 2.7.1.146
   H(+) + AMP + D-fructofuranose 1,6-bisphosphate(4-) <=> ADP + beta-D-fructofuranose 6-phosphate(2-)  (intracellular)
   Genes: L2BLST_00206

Genes: L2BLST_00250, L2BLST_00251, L2BLST_00252, L2BLST_00584, MetaCyc_GJU4_259_MONOMER, MetaCyc_GJU4_260_MONOMER, MetaCyc_GJU4_261_MONOMER, L2BLST_00342, L2BLST_00525, MetaCyc_GJU4_351_MONOMER, L2BLST_00614, MetaCyc_GJU4_618_MONOMER, L2BLST_00762, MetaCyc_GJU4_763_MONOMER, L2BLST_00531, L2BLST_00337, MetaCyc_GJU4_346_MONOMER, L2BLST_00206, L2BLST_00391, MetaCyc_GJU4_399_MONOMER, L2BLST_00056, L2BLST_00057, L2BLST_00414, L2BLST_00351, L2BLST_00732, MetaCyc_GJU4_733_MONOMER, L2BLST_00750, MetaCyc_GJU4_751_MONOMER, MetaCyc_GJU4_536_MONOMER, MetaCyc_GJU4_309_MONOMER, MetaCyc_GJU4_226_MONOMER